# 2-Oxocarboxylic acid metabolism - Thalassomonas viridans
KEGG pathway tvd01210
Organism: Thalassomonas viridans (Prokaryotes > Bacteria > other Gammaproteobacteria > Thalassomonas)
The steps and any description are KEGG's general ones. This genome's genes are matched to them by orthology.
Class: Pathway map

Valine/isoleucine biosynthesis, pyruvate => valine / 2-oxobutanoate => isoleucine (module M00019, complete in this genome)
(1) Pyruvate => (S)-2-Acetolactate. (S)-2-Acetolactate + CO2 <=> 2 Pyruvate (R00226, EC 2.2.1.6). Catalysed by acetolactate synthase I/II/III large subunit: SG34_000850, SG34_011355, SG34_011535, SG34_018100, SG34_018220; acetolactate synthase I/III small subunit: ilvN (SG34_018225); acetolactate synthase II small subunit: ilvM (SG34_000855).
(2) (S)-2-Acetolactate <=> 3-Hydroxy-3-methyl-2-oxobutanoic acid (R05071, EC 1.1.1.86). Catalysed by ketol-acid reductoisomerase: ilvC (SG34_000835).
(3) 3-Hydroxy-3-methyl-2-oxobutanoic acid => (R)-2,3-Dihydroxy-3-methylbutanoate. (R)-2,3-Dihydroxy-3-methylbutanoate + NADP+ <=> 3-Hydroxy-3-methyl-2-oxobutanoic acid + NADPH + H+ (R04440, EC 1.1.1.86). Catalysed by ketol-acid reductoisomerase: ilvC.
  Alternative to steps 2-3: (S)-2-Acetolactate => (R)-2,3-Dihydroxy-3-methylbutanoate. (R)-2,3-Dihydroxy-3-methylbutanoate + NADP+ <=> (S)-2-Acetolactate + NADPH + H+ (R04439, EC 1.1.1.86). Catalysed by ketol-acid reductoisomerase: ilvC.
(4) (R)-2,3-Dihydroxy-3-methylbutanoate => 3-Methyl-2-oxobutanoic acid. (R)-2,3-Dihydroxy-3-methylbutanoate <=> 3-Methyl-2-oxobutanoic acid + H2O (R04441, EC 4.2.1.9). Catalysed by dihydroxy-acid dehydratase: ilvD (SG34_000865).
(5) 3-Methyl-2-oxobutanoic acid <=> L-Valine. L-Valine + 2-Oxoglutarate <=> 3-Methyl-2-oxobutanoic acid + L-Glutamate (R01214, EC 2.6.1.42). Catalysed by branched-chain amino acid aminotransferase: SG34_000860.
(6) New starting compound: 2-Oxobutanoate => (S)-2-Aceto-2-hydroxybutanoate. Pyruvate + 2-Oxobutanoate <=> (S)-2-Aceto-2-hydroxybutanoate + CO2 (R08648, EC 2.2.1.6). Catalysed by acetolactate synthase I/II/III large subunit: SG34_000850, SG34_011355, SG34_011535, SG34_018100, SG34_018220; acetolactate synthase I/III small subunit: ilvN; acetolactate synthase II small subunit: ilvM.
(7) (S)-2-Aceto-2-hydroxybutanoate <=> (R)-3-Hydroxy-3-methyl-2-oxopentanoate (R05069, EC 1.1.1.86). Catalysed by ketol-acid reductoisomerase: ilvC.
(8) (R)-3-Hydroxy-3-methyl-2-oxopentanoate => (R)-2,3-Dihydroxy-3-methylpentanoate. (R)-2,3-Dihydroxy-3-methylpentanoate + NADP+ <=> (R)-3-Hydroxy-3-methyl-2-oxopentanoate + NADPH + H+ (R05068, EC 1.1.1.86). Catalysed by ketol-acid reductoisomerase: ilvC.
(9) (R)-2,3-Dihydroxy-3-methylpentanoate => (S)-3-Methyl-2-oxopentanoic acid. (R)-2,3-Dihydroxy-3-methylpentanoate <=> (S)-3-Methyl-2-oxopentanoic acid + H2O (R05070, EC 4.2.1.9). Catalysed by dihydroxy-acid dehydratase: ilvD.
(10) (S)-3-Methyl-2-oxopentanoic acid <=> L-Isoleucine. L-Isoleucine + 2-Oxoglutarate <=> (S)-3-Methyl-2-oxopentanoic acid + L-Glutamate (R02199, EC 2.6.1.42). Catalysed by branched-chain amino acid aminotransferase: SG34_000860.

Citrate cycle, first carbon oxidation, oxaloacetate => 2-oxoglutarate (module M00010, complete in this genome)
(1) Oxaloacetate + Acetyl-CoA => Citrate. Citrate + CoA <=> Acetyl-CoA + H2O + Oxaloacetate (R00351, EC 2.3.3.1, 2.3.3.5). Catalysed by citrate synthase: SG34_009230; 2-methylcitrate synthase: prpC (SG34_002805).
(2) Citrate => Isocitrate. Citrate <=> cis-Aconitate + H2O (R01325, EC 4.2.1.3). Catalysed by aconitate hydratase 2 / 2-methylisocitrate dehydratase: acnB (SG34_003760). Then: Isocitrate <=> cis-Aconitate + H2O (R01900, EC 4.2.1.3). Catalysed by aconitate hydratase 2 / 2-methylisocitrate dehydratase: acnB. Alternatively: Citrate <=> Isocitrate (R01324, EC 4.2.1.3). Catalysed by aconitate hydratase 2 / 2-methylisocitrate dehydratase: acnB.
(3) Isocitrate => 2-Oxoglutarate. Isocitrate + NADP+ <=> Oxalosuccinate + NADPH + H+ (R01899, EC 1.1.1.42). Catalysed by isocitrate dehydrogenase: icd (SG34_015530), SG34_015535. Then: Oxalosuccinate <=> 2-Oxoglutarate + CO2 (R00268, EC 1.1.1.42). Catalysed by isocitrate dehydrogenase: icd, SG34_015535. Alternatively: Isocitrate + NADP+ <=> 2-Oxoglutarate + CO2 + NADPH + H+ (R00267, EC 1.1.1.42). Catalysed by isocitrate dehydrogenase: icd, SG34_015535. Alternatively: Isocitrate + NAD+ <=> 2-Oxoglutarate + CO2 + NADH + H+ (R00709, EC 1.1.1.41). Catalysed by isocitrate dehydrogenase (NAD+): SG34_008435.

Ornithine biosynthesis, glutamate => ornithine (module M00028, complete in this genome)
(1) L-Glutamate => N-Acetyl-L-glutamate. Acetyl-CoA + L-Glutamate <=> CoA + N-Acetyl-L-glutamate (R00259, EC 2.3.1.1). Catalysed by argininosuccinate lyase / amino-acid N-acetyltransferase: argH (SG34_026140).
(2) N-Acetyl-L-glutamate => N-Acetyl-L-glutamate 5-phosphate. ATP + N-Acetyl-L-glutamate <=> ADP + N-Acetyl-L-glutamate 5-phosphate (R02649, EC 2.7.2.8). Catalysed by acetylglutamate kinase: argB (SG34_026155).
(3) N-Acetyl-L-glutamate 5-phosphate => N-Acetyl-L-glutamate 5-semialdehyde. N-Acetyl-L-glutamate 5-semialdehyde + Orthophosphate + NADP+ <=> N-Acetyl-L-glutamate 5-phosphate + NADPH + H+ (R03443, EC 1.2.1.38). Catalysed by N-acetyl-gamma-glutamyl-phosphate reductase: argC (SG34_026160).
(4) N-Acetyl-L-glutamate 5-semialdehyde => N-Acetylornithine. N-Acetylornithine + 2-Oxoglutarate <=> N-Acetyl-L-glutamate 5-semialdehyde + L-Glutamate (R02283, EC 2.6.1.11). Catalysed by acetylornithine/N-succinyldiaminopimelate aminotransferase: SG34_002080.
(5) N-Acetylornithine => L-Ornithine. N-Acetylornithine + H2O <=> Acetate + L-Ornithine (R00669, EC 3.5.1.16). Catalysed by acetylornithine deacetylase: argE (SG34_026165).

Leucine biosynthesis, 2-oxoisovalerate => 2-oxoisocaproate (module M00432, complete in this genome)
(1) 3-Methyl-2-oxobutanoic acid + Acetyl-CoA => alpha-Isopropylmalate. alpha-Isopropylmalate + CoA <=> Acetyl-CoA + 3-Methyl-2-oxobutanoic acid + H2O (R01213, EC 2.3.3.13). Catalysed by 2-isopropylmalate synthase: leuA (SG34_023295).
(2) alpha-Isopropylmalate => (2R,3S)-3-Isopropylmalate. alpha-Isopropylmalate <=> 2-Isopropylmaleate + H2O (R03968, EC 4.2.1.33). Catalysed by 3-isopropylmalate/(R)-2-methylmalate dehydratase large subunit: leuC (SG34_023305); 3-isopropylmalate/(R)-2-methylmalate dehydratase small subunit: leuD (SG34_023310). Then: (2R,3S)-3-Isopropylmalate <=> 2-Isopropylmaleate + H2O (R04001, EC 4.2.1.33). Catalysed by 3-isopropylmalate/(R)-2-methylmalate dehydratase large subunit: leuC; 3-isopropylmalate/(R)-2-methylmalate dehydratase small subunit: leuD.
(3) (2R,3S)-3-Isopropylmalate => 4-Methyl-2-oxopentanoate. (2R,3S)-3-Isopropylmalate + NAD+ <=> (2S)-2-Isopropyl-3-oxosuccinate + NADH + H+ (R04426, EC 1.1.1.85). Catalysed by 3-isopropylmalate dehydrogenase: leuB (SG34_023300). Then: 4-Methyl-2-oxopentanoate + CO2 <=> (2S)-2-Isopropyl-3-oxosuccinate (R01652). Non-enzymatic.

Ectoine biosynthesis, aspartate => ectoine (module M00033, partly present)
(1) L-Aspartate => 4-Phospho-L-aspartate. ATP + L-Aspartate <=> ADP + 4-Phospho-L-aspartate (R00480, EC 2.7.2.4). Catalysed by aspartate kinase: lysC (SG34_016085), SG34_024325, SG34_029145.
(2) 4-Phospho-L-aspartate => L-Aspartate 4-semialdehyde. L-Aspartate 4-semialdehyde + Orthophosphate + NADP+ <=> 4-Phospho-L-aspartate + NADPH + H+ (R02291, EC 1.2.1.11). Catalysed by aspartate-semialdehyde dehydrogenase: SG34_019615.
(3) L-Aspartate 4-semialdehyde => L-2,4-Diaminobutanoate. L-Glutamate + L-Aspartate 4-semialdehyde <=> 2-Oxoglutarate + L-2,4-Diaminobutanoate (R06977, EC 2.6.1.76). Catalysed by diaminobutyrate-2-oxoglutarate transaminase: SG34_029150.
(4) L-2,4-Diaminobutanoate => N(gamma)-Acetyldiaminobutyrate. Reaction R06978. No gene is listed for this step.
(5) N(gamma)-Acetyldiaminobutyrate => Ectoine. Reaction R06979. No gene is listed for this step.

Isoleucine biosynthesis, pyruvate => 2-oxobutanoate (module M00535, partly present)
(1) Pyruvate => (R)-2-Methylmalate. Reaction R07399. No gene is listed for this step.
(2) (R)-2-Methylmalate => 2-Methylmaleate. (R)-2-Methylmalate <=> 2-Methylmaleate + H2O (R03896, EC 4.2.1.35). Catalysed by 3-isopropylmalate/(R)-2-methylmalate dehydratase large subunit: leuC; 3-isopropylmalate/(R)-2-methylmalate dehydratase small subunit: leuD.
(3) 2-Methylmaleate => D-erythro-3-Methylmalate. 2-Methylmaleate + H2O <=> D-erythro-3-Methylmalate (R03898, EC 4.2.1.35). Catalysed by 3-isopropylmalate/(R)-2-methylmalate dehydratase large subunit: leuC; 3-isopropylmalate/(R)-2-methylmalate dehydratase small subunit: leuD.
(4) D-erythro-3-Methylmalate => 2-Oxobutanoate. 2-Oxobutanoate + CO2 + NADH + H+ <=> D-erythro-3-Methylmalate + NAD+ (R00994, EC 1.1.1.85). Catalysed by 3-isopropylmalate dehydrogenase: leuB.

Further reactions
  Links 2-Oxoglutarate + L-Phenylalanine and L-Glutamate + Phenylpyruvate. L-Phenylalanine + 2-Oxoglutarate <=> Phenylpyruvate + L-Glutamate (R00694, EC 2.6.1.1). Catalysed by aspartate aminotransferase: SG34_001015.
  Links 2-Oxoglutarate + L-Tyrosine and L-Glutamate + 3-(4-Hydroxyphenyl)pyruvate. L-Tyrosine + 2-Oxoglutarate <=> 3-(4-Hydroxyphenyl)pyruvate + L-Glutamate (R00734, EC 2.6.1.1). Catalysed by aspartate aminotransferase: SG34_001015.
  2-Oxoglutarate => Succinyl-CoA. 2-Oxoglutarate + CoA + NAD+ <=> Succinyl-CoA + CO2 + NADH + H+ (R08549, EC 1.2.1.105). Catalysed by 2-oxoglutarate dehydrogenase E1 component: SG34_009255; dihydrolipoyl dehydrogenase: lpdA (SG34_003750), SG34_020770; 2-oxoglutarate dehydrogenase E2 component (dihydrolipoamide succinyltransferase): odhB (SG34_009260).
  2-Oxoadipate => Glutaryl-CoA. 2-Oxoadipate + CoA + NAD+ <=> Glutaryl-CoA + CO2 + NADH + H+ (R01933, EC 1.2.1.-). Catalysed by dihydrolipoyl dehydrogenase: lpdA, SG34_020770; 2-oxoglutarate dehydrogenase E2 component (dihydrolipoamide succinyltransferase): odhB.
  Pyruvate => Acetyl-CoA. Pyruvate + CoA + NAD+ <=> Acetyl-CoA + CO2 + NADH + H+ (R00209, EC 1.2.1.104). Catalysed by pyruvate dehydrogenase E1 component: aceE (SG34_003740); dihydrolipoyl dehydrogenase: lpdA, SG34_020770; pyruvate dehydrogenase E2 component (dihydrolipoyllysine-residue acetyltransferase): aceF (SG34_003745).
  3-Methyl-2-oxobutanoic acid => 2-Methylpropanoyl-CoA. 3-Methyl-2-oxobutanoic acid + CoA + NAD+ <=> 2-Methylpropanoyl-CoA + CO2 + NADH + H+ (R01210, EC 1.2.1.25). Catalysed by 2-oxoisovalerate dehydrogenase E1 component subunit alpha: SG34_018990; 2-oxoisovalerate dehydrogenase E1 component subunit beta: SG34_018985; dihydrolipoyl dehydrogenase: lpdA, SG34_020770; 2-oxoisovalerate dehydrogenase E2 component (dihydrolipoyl transacylase): SG34_018980; 2-oxoisovalerate dehydrogenase E1 component: SG34_003415.
  2-Oxobutanoate <=> (S)-2-Aminobutanoate. (S)-2-Aminobutanoate + 2-Oxoglutarate <=> 2-Oxobutanoate + L-Glutamate (R10991, EC 2.6.1.42). Catalysed by branched-chain amino acid aminotransferase: SG34_000860.
  (S)-3-Methyl-2-oxopentanoic acid => (S)-2-Methylbutanoyl-CoA. (S)-3-Methyl-2-oxopentanoic acid + CoA + NAD+ <=> (S)-2-Methylbutanoyl-CoA + CO2 + NADH + H+ (R03171, EC 1.2.1.25). Catalysed by 2-oxoisovalerate dehydrogenase E1 component subunit alpha: SG34_018990; 2-oxoisovalerate dehydrogenase E1 component subunit beta: SG34_018985; dihydrolipoyl dehydrogenase: lpdA, SG34_020770; 2-oxoisovalerate dehydrogenase E2 component (dihydrolipoyl transacylase): SG34_018980; 2-oxoisovalerate dehydrogenase E1 component: SG34_003415.
  Oxaloacetate <=> L-Aspartate. L-Aspartate + 2-Oxoglutarate <=> Oxaloacetate + L-Glutamate (R00355, EC 2.6.1.1). Catalysed by aspartate aminotransferase: SG34_001015.
  alpha-Isopropylmalate => (2R,3S)-3-Isopropylmalate. (2R,3S)-3-Isopropylmalate <=> alpha-Isopropylmalate (R10170, EC 4.2.1.33). Catalysed by 3-isopropylmalate/(R)-2-methylmalate dehydratase large subunit: leuC; 3-isopropylmalate/(R)-2-methylmalate dehydratase small subunit: leuD.
  (2R,3S)-3-Isopropylmalate => 4-Methyl-2-oxopentanoate. (2R,3S)-3-Isopropylmalate + NAD+ <=> 4-Methyl-2-oxopentanoate + CO2 + NADH + H+ (R10052, EC 1.1.1.85). Catalysed by 3-isopropylmalate dehydrogenase: leuB.
  4-Methyl-2-oxopentanoate <=> L-Leucine. L-Leucine + 2-Oxoglutarate <=> 4-Methyl-2-oxopentanoate + L-Glutamate (R01090, EC 2.6.1.42). Catalysed by branched-chain amino acid aminotransferase: SG34_000860.
  4-Methyl-2-oxopentanoate => 3-Methylbutanoyl-CoA. 4-Methyl-2-oxopentanoate + CoA + NAD+ <=> 3-Methylbutanoyl-CoA + CO2 + NADH + H+ (R01651, EC 1.2.1.25). Catalysed by 2-oxoisovalerate dehydrogenase E1 component subunit alpha: SG34_018990; 2-oxoisovalerate dehydrogenase E1 component subunit beta: SG34_018985; dihydrolipoyl dehydrogenase: lpdA, SG34_020770; 2-oxoisovalerate dehydrogenase E2 component (dihydrolipoyl transacylase): SG34_018980; 2-oxoisovalerate dehydrogenase E1 component: SG34_003415.
  L-Alanine <=> Pyruvate. L-Alanine + Glyoxylate <=> Pyruvate + Glycine (R00369, EC 2.6.1.44). Catalysed by alanine-glyoxylate transaminase / serine-glyoxylate transaminase / serine-pyruvate transaminase: SG34_008790.
  2-(2'-Methylthio)ethylmalic acid <=> 3-(2'-Methylthio)ethylmalic acid (R08620, EC 4.2.1.170). Catalysed by 3-isopropylmalate/(R)-2-methylmalate dehydratase large subunit: leuC.
  Links 2-Oxo-5-methylthiopentanoic acid and Homomethionine. 2-Oxo-5-methylthiopentanoic acid + L-Amino acid <=> Homomethionine + 2-Oxo acid (R08622, EC 2.6.1.-). Catalysed by branched-chain amino acid aminotransferase: SG34_000860.
  2-(3'-Methylthio)propylmalic acid <=> 3-(3'-Methylthio)propylmalic acid (R08624, EC 4.2.1.170). Catalysed by 3-isopropylmalate/(R)-2-methylmalate dehydratase large subunit: leuC.
  Links 2-Oxo-6-methylthiohexanoic acid and Dihomomethionine. 2-Oxo-6-methylthiohexanoic acid + L-Amino acid <=> Dihomomethionine + 2-Oxo acid (R08626, EC 2.6.1.-). Catalysed by branched-chain amino acid aminotransferase: SG34_000860.
  2-(4'-Methylthio)butylmalic acid <=> 3-(4'-Methylthio)butylmalic acid (R08628, EC 4.2.1.170). Catalysed by 3-isopropylmalate/(R)-2-methylmalate dehydratase large subunit: leuC.
  2-(5'-Methylthio)pentylmalic acid <=> 3-(5'-Methylthio)pentylmalic acid (R08634, EC 4.2.1.170). Catalysed by 3-isopropylmalate/(R)-2-methylmalate dehydratase large subunit: leuC.
  2-(6'-Methylthio)hexylmalic acid <=> 3-(6'-Methylthio)hexylmalic acid (R08641, EC 4.2.1.170). Catalysed by 3-isopropylmalate/(R)-2-methylmalate dehydratase large subunit: leuC.
  2-(7'-Methylthio)heptylmalic acid <=> 3-(7'-Methylthio)heptylmalic acid (R08645, EC 4.2.1.170). Catalysed by 3-isopropylmalate/(R)-2-methylmalate dehydratase large subunit: leuC.

Modules complete in this genome
  Valine/isoleucine biosynthesis, pyruvate => valine / 2-oxobutanoate => isoleucine (M00019)
  Ornithine biosynthesis, glutamate => ornithine (M00028)
  Citrate cycle, first carbon oxidation, oxaloacetate => 2-oxoglutarate (M00010)
  Citrate cycle, second carbon oxidation, 2-oxoglutarate => oxaloacetate (M00011)
  Leucine biosynthesis, 2-oxoisovalerate => 2-oxoisocaproate (M00432)
  Pyruvate oxidation, pyruvate => acetyl-CoA (M00307)
